Peptidoglycan biosynthesis in Lactobacillus iners
Subsystem of Lactobacillus iners LEAF 2053A-b (Tjmoutinho/Lactobacillus), a genome-scale metabolic model of Lactobacillus iners. It holds 7 reactions and 5 genes.
The model file names no subsystems; reactions are grouped by the subsystem or pathway that their identifiers have in BiGG, VMH, KEGG or MetaCyc, so a group may be only a fragment of its pathway.

- ATP + L-Lysine + UDP-N-acetylmuramoyl-L-alanyl-D-glutamate <-> ADP + Phosphate + H+ + UDP-N-acetylmuramoyl-L-alanyl-D-glutamyl-L-lysine in the cytosol. UDP-N-acetylmuramoyl-L-alanyl-D-glutamate:L-lysine gamma-ligase (ADP-forming) (EC 6.3.2.7), encoded by 879301_._3_._peg_._1127.
- H2O + Bactoprenyl diphosphate -> Phosphate + 2 H+ + Undecaprenylphosphate in the cytosol. Undecaprenyl-diphosphate phosphohydrolase (EC 3.6.1.27), encoded by 879301_._3_._peg_._247.
- Undecaprenylphosphate + UDPMurAc(oyl-L-Ala-D-gamma-Glu-L-Lys-D-Ala-D-Ala) <-> UMP + MurAc(oyl-L-Ala-D-gamma-Glu-L-Lys-D-Ala-D-Ala)-diphospho- undecaprenol in the cytosol. UDPMurAc(oyl-L-Ala-D-gamma-Glu-L-Lys-D-Ala-D-Ala):undecaprenyl-phosphate phospho-N-acetylmuramoyl-pentapeptide-transferase (EC 2.7.8.13), encoded by 879301_._3_._peg_._130.
- Undecaprenylphosphate + UDP-N-acetylmuramoyl-L-alanyl-D-glutamyl-6-carboxy-L-lysyl-D-alanyl- D-alanine <-> UMP + Undecaprenyl-diphospho-N-acetylmuramoyl-L-alanyl-D-glutamyl-meso-2-6-diaminopimeloyl-D-alanyl-D-alanine in the cytosol. UDP-N-acetylmuramoyl-L-alanyl-gamma-D-glutamyl-meso-2,6-diaminopimeloyl-D-alanyl-D-alanine:undecaprenyl-phosphate phospho-N-acetylmuramoyl-pentapeptide-transferase (EC 2.7.8.13), encoded by 879301_._3_._peg_._130.
- UDP-N-acetylglucosamine + Undecaprenyl-diphospho-N-acetylmuramoyl-L-alanyl-D-glutamyl-meso-2-6-diaminopimeloyl-D-alanyl-D-alanine <-> UDP + Undecaprenyl-diphospho-N-acetylmuramoyl--N-acetylglucosamine-L-ala-D-glu-meso-2-6-diaminopimeloyl-D-ala-D-ala in the cytosol. UDP-N-acetyl-D-glucosamine:undecaprenyl-diphospho-N-acetylmuramoyl-L-alanyl-gamma-D-glutamyl-meso-2,6-diaminopimeloyl-D-alanyl-D-alanine 4-beta-N-acetylglucosaminlytransferase (EC 2.4.1.227), encoded by 879301_._3_._peg_._128.
- UDP-N-acetylglucosamine + MurAc(oyl-L-Ala-D-gamma-Glu-L-Lys-D-Ala-D-Ala)-diphospho- undecaprenol <-> UDP + Undecaprenyl-diphospho-N-acetylmuramoyl-(N-acetylglucosamine)-L-alanyl-gamma-D-glutamyl-L-lysyl-D-alanyl-D-alanine in the cytosol. UDP-N-acetyl-D-glucosamine:N-acetyl-alpha-D-muramyl(oyl-L-Ala-gamma-D-Glu-L-Lys-D-Ala-D-Ala)-diphosphoundecaprenol 4-beta-N-acetylglucosaminlytransferase (EC 2.4.1.227), encoded by 879301_._3_._peg_._128.
- ATP + NH3 + Undecaprenyl-diphospho-N-acetylmuramoyl-(N-acetylglucosamine)-L-alanyl-gamma-D-glutamyl-L-lysyl-D-alanyl-D-alanine -> ADP + Phosphate + H+ + Undecaprenyl-diphospho-N-acetylmuramoyl-(N-acetylglucosamine)-L-alanyl-D-isoglutaminyl-L-lysyl-D-alanyl-D-alanine in the cytosol. Undecaprenyl-diphospho-N-acetylmuramoyl-(N-acetylglucosamine)-L-alanyl-gamma-D-glutamyl-L-lysyl-D-alanyl-D-alanine:ammonia ligase (ADP-forming) (EC 6.3.5.-), encoded by 879301_._3_._peg_._1121.

Genes: 879301_._3_._peg_._128, 879301_._3_._peg_._130, 879301_._3_._peg_._1127, 879301_._3_._peg_._1121, 879301_._3_._peg_._247